One subsystem of 1958780.3 (emmamglass/ProbioticsAndWomensHealth), a genome-scale metabolic model of Clostridium merdae: 35 reactions and 17 genes.
The model file names no subsystems; reactions are grouped by the subsystem or pathway that their identifiers have in BiGG, VMH, KEGG or MetaCyc, so a group may be only a fragment of its pathway.
The model names genes by KEGG entries, such as ccel:CCDG5_0931. These are probably homologs, not this organism's own genes.

- R-3-hydroxypalmitoyl-acyl-carrierprotein- + NADP + 2 H+ <-> NADPH + 3-oxohexadecanoyl-acp in the cytosol. (3R)-3-Hydroxypalmitoyl-[acyl-carrier-protein]:NADP+ oxidoreductase (EC 1.1.1.100, 2.3.1.85, 2.3.1.86), encoded by ccel:CCDG5_0931 or adn:Alide_3697 or fpr:FP2_20820 or spoa:EQM13_17665 or wfu:AXE80_01330 or dwd:DSCW_59070.
- Myristoyl-ACP + Malonyl-acyl-carrierprotein- <-> 3-oxohexadecanoyl-acp + CO2 + ACP in the cytosol. 3-oxoacyl-[acyl-carrier-protein] synthase (EC 2.3.1.179, 2.3.1.180, 2.3.1.41), encoded by ova:OBV_37330.
- Butyryl-ACP + Malonyl-acyl-carrierprotein- <-> 3-Oxohexanoyl-[acp] + ACP + CO2 in the cytosol. 3-oxo-hexanoyl-[acyl-carrier protein] synthase (EC 2.3.1.179, 2.3.1.180, 2.3.1.41), encoded by ova:OBV_37330.
- D-3-Hydroxyhexanoyl-[acp] + NADP <-> NADPH + 3-Oxohexanoyl-[acp] in the cytosol. 3-Hydroxyhexanoyl-[Acyl-Carrier Protein] Reductase (EC 1.1.1.100, 2.3.1.85, 2.3.1.86), encoded by ccel:CCDG5_0931 or adn:Alide_3697 or fpr:FP2_20820 or spoa:EQM13_17665 or wfu:AXE80_01330 or dwd:DSCW_59070.
- Octanoyl-ACP + Malonyl-acyl-carrierprotein- <-> 3-oxodecanoyl-acp + CO2 + ACP in the cytosol. 3-oxo-decanoyl-[acyl-carrier protein] synthase (EC 2.3.1.179, 2.3.1.180, 2.3.1.41), encoded by ova:OBV_37330.
- (R)-3-Hydroxydecanoyl-[acyl-carrier protein] + NADP <-> NADPH + H+ + 3-oxodecanoyl-acp in the cytosol. (3R)-3-Hydroxydecanoyl-[acyl-carrier-protein]:NADP+ oxidoreductase (EC 1.1.1.100, 2.3.1.85, 2.3.1.86), encoded by ccel:CCDG5_0931 or adn:Alide_3697 or fpr:FP2_20820 or spoa:EQM13_17665 or wfu:AXE80_01330 or dwd:DSCW_59070.
- Dodecanoyl-ACP + Malonyl-acyl-carrierprotein- <-> 3-oxotetradecanoyl-acp + CO2 + ACP in the cytosol. Beta-Ketoacyl-Acp Synthetase (EC 2.3.1.179, 2.3.1.180, 2.3.1.41), encoded by ova:OBV_37330.
- HMA + NADP <-> NADPH + 3-oxotetradecanoyl-acp in the cytosol. 3-Oxo-Meristoyl-[Acyl-Carrier Protein] Reductase (EC 1.1.1.100, 2.3.1.85, 2.3.1.86), encoded by ccel:CCDG5_0931 or adn:Alide_3697 or fpr:FP2_20820 or spoa:EQM13_17665 or wfu:AXE80_01330 or dwd:DSCW_59070.
- Hexanoyl-ACP + H+ + Malonyl-acyl-carrierprotein- <-> 3-oxooctanoyl-acp + CO2 + ACP in the cytosol. 3-oxo-octanoyl-[acyl-carrier protein] synthase (EC 2.3.1.179, 2.3.1.180, 2.3.1.41), encoded by ova:OBV_37330.
- (R)-3-Hydroxyoctanoyl-[acyl-carrier protein] + NADP <-> NADPH + H+ + 3-oxooctanoyl-acp in the cytosol. (3R)-3-Hydroxyoctanoyl-[acyl-carrier-protein]:NADP+ oxidoreductase (EC 1.1.1.100, 2.3.1.85, 2.3.1.86), encoded by ccel:CCDG5_0931 or adn:Alide_3697 or fpr:FP2_20820 or spoa:EQM13_17665 or wfu:AXE80_01330 or dwd:DSCW_59070.
- Acetyl-ACP + Malonyl-acyl-carrierprotein- <-> Acetoacetyl-ACP + CO2 + ACP in the cytosol. Acetoacetyl-[Acyl-Carrier Protein] Synthase (EC 2.3.1.179, 2.3.1.180, 2.3.1.41), encoded by ova:OBV_37330.
- (R)-3-Hydroxybutanoyl-[acyl-carrier protein] + NADP <-> NADPH + Acetoacetyl-ACP in the cytosol. (3R)-3-Hydroxybutanoyl-[acyl-carrier protein]:NADP+ oxidoreductase (EC 1.1.1.100, 2.3.1.85, 2.3.1.86), encoded by ccel:CCDG5_0931 or adn:Alide_3697 or fpr:FP2_20820 or spoa:EQM13_17665 or wfu:AXE80_01330 or dwd:DSCW_59070.
- Decanoyl-ACP + Malonyl-acyl-carrierprotein- <-> 3-oxododecanoyl-acp + CO2 + ACP in the cytosol. 3-oxo-dodecanoyl-[acyl-carrier protein] synthase (EC 2.3.1.179, 2.3.1.180, 2.3.1.41), encoded by ova:OBV_37330.
- D-3-Hydroxydodecanoyl-[acp] + NADP <-> NADPH + 3-oxododecanoyl-acp in the cytosol. 3-Oxo-Dodecanoyl-[Acyl-Carrier Protein] Reductase (EC 1.1.1.100, 2.3.1.85, 2.3.1.86), encoded by ccel:CCDG5_0931 or adn:Alide_3697 or fpr:FP2_20820 or spoa:EQM13_17665 or wfu:AXE80_01330 or dwd:DSCW_59070.
- hexadecanoyl-acp + H+ + Malonyl-acyl-carrierprotein- <-> 3-Oxostearoyl-[acp] + CO2 + ACP in the cytosol. 3-Oxoacyl-[Acyl-Carrier-Protein] Synthase Homolog (EC 2.3.1.-, 2.3.1.179, 2.3.1.41), encoded by ova:OBV_37330.
- H+ + Malonyl-CoA + ACP <-> CoA + Malonyl-acyl-carrierprotein- in the cytosol. FabD (EC 2.3.1.39, 2.3.1.85, 2.3.1.86), encoded by fpla:A4U99_11870.
- H2O + Octanoyl-ACP <-> octanoate + H+ + ACP in the cytosol. Fatty-Acyl-Acp Hydrolase (N-C8:0) (EC 3.1.2.-, 3.1.2.14), encoded by rbp:B6259_10175.
- H2O + Decanoyl-ACP <-> Decanoate + H+ + ACP in the cytosol. Fatty-Acyl-Acp Hydrolase (N-C10:0) (EC 3.1.2.-, 3.1.2.14), encoded by rbp:B6259_10175.
- H2O + Dodecanoyl-ACP <-> ddca + H+ + ACP in the cytosol. 3.1.2.21-RXN (EC 3.1.2.14), encoded by rbp:B6259_10175.
- (R)-3-Hydroxyoctanoyl-[acyl-carrier protein] <-> (2E)-Octenoyl-[acp] + H2O in the cytosol. Fatty-Acid Synthase (EC 2.3.1.85, 2.3.1.86, 4.2.1.58), encoded by ibu:IB211_02319c.
- NAD + Octanoyl-ACP <-> NADH + H+ + (2E)-Octenoyl-[acp] in the cytosol. Trans Oct-2-Enoyl-[Acp] Reductase (EC 1.3.1.9, 2.3.1.86), encoded by ibu:IB211_02323c.
- D-3-Hydroxyhexanoyl-[acp] <-> (2E)-Hexenoyl-[acp] + H2O in the cytosol. Fatty-Acid Synthase (EC 2.3.1.85, 2.3.1.86, 4.2.1.58), encoded by ibu:IB211_02319c.
- NAD + Hexanoyl-ACP <-> NADH + H+ + (2E)-Hexenoyl-[acp] in the cytosol. Trans Hex-2-Enoyl-[Acp]-Reductase (EC 1.3.1.9, 2.3.1.86), encoded by ibu:IB211_02323c.
- (R)-3-Hydroxydecanoyl-[acyl-carrier protein] <-> (2E)-Decenoyl-[acp] + H2O + H+ in the cytosol. Fatty-Acid Synthase (EC 2.3.1.85, 2.3.1.86, 4.2.1.58), encoded by ibu:IB211_02319c.
- NAD + Decanoyl-ACP <-> NADH + 2 H+ + (2E)-Decenoyl-[acp] in the cytosol. 2enoyl-acp reductase (c10:0) (EC 1.3.1.9, 2.3.1.86), encoded by ibu:IB211_02323c.
- (R)-3-Hydroxybutanoyl-[acyl-carrier protein] <-> But-2-enoyl-[acyl-carrier protein] + H2O in the cytosol. Crotonoyl-[Acyl-Carrier-Protein] Hydratase (EC 4.2.1.58), encoded by ibu:IB211_02319c.
- NAD + Butyryl-ACP <-> NADH + 2 H+ + But-2-enoyl-[acyl-carrier protein] in the cytosol. 2enoyl-acp reductase (c4:0) (EC 1.3.1.9, 2.3.1.86), encoded by ibu:IB211_02323c.
- D-3-Hydroxydodecanoyl-[acp] <-> (2E)-Dodecenoyl-[acp] + H2O in the cytosol. Fatty-Acid Synthase (EC 2.3.1.85, 2.3.1.86, 4.2.1.58), encoded by ibu:IB211_02319c.
- NAD + Dodecanoyl-ACP <-> NADH + 2 H+ + (2E)-Dodecenoyl-[acp] in the cytosol. Trans Dodec-2-Enoyl-[Acp] Reductase (EC 1.3.1.9, 2.3.1.86), encoded by ibu:IB211_02323c.
- HMA <-> (2E)-Tetradecenoyl-[acp] + H2O in the cytosol. Fatty-Acid Synthase (EC 2.3.1.85, 2.3.1.86, 4.2.1.59), encoded by ibu:IB211_02319c.
- NAD + Myristoyl-ACP <-> NADH + 2 H+ + (2E)-Tetradecenoyl-[acp] in the cytosol. C-acyltransferase(decarboxylating, oxoacyl- and enoyl-reducing) (EC 1.3.1.9, 2.3.1.86), encoded by ibu:IB211_02323c.
- 2 H+ + R-3-hydroxypalmitoyl-acyl-carrierprotein- <-> (2E)-Hexadecenoyl-[acp] + H2O in the cytosol. Fatty-Acid Synthase (EC 2.3.1.85, 2.3.1.86, 4.2.1.61), encoded by ibu:IB211_02319c.
- NAD + hexadecanoyl-acp <-> NADH + H+ + (2E)-Hexadecenoyl-[acp] in the cytosol. 2enoyl-acp reductase (c16:0) (EC 1.3.1.9, 2.3.1.86), encoded by ibu:IB211_02323c.
- ATP + CoA + Palmitate -> PPi + AMP + H+ + Palmitoyl-CoA in the cytosol. Acyl-Coenzyme A Ligase (EC 6.2.1.3), encoded by lacy:A4V08_31430 or cdy:F3K33_18190 or bgm:CAL15_20670.
- ATP + Acetyl-CoA + H2CO3 -> Malonyl-CoA + ADP + Phosphate + H+ in the cytosol. ACCOACr (EC 6.4.1.2), encoded by fpa:FPR_14830 or ccel:CCDG5_1578 or fpra:CG447_11230.

Subsystem: Fatty acid biosynthesis